De Novo Triacylglycerol Biosynthesis TG(18:3(9Z,12Z,15Z)/22:5(4Z,7Z,10Z,13Z,16Z)/22:6(4Z,7Z,10Z,13Z,16Z,19Z)) (SMP0025733, PW026608)

Organism: Homo sapiens
Category: Metabolic

Summary:
A triglyceride (TG, triacylglycerol, TAG, or triacylglyceride) is an ester derived from glycerol and three fatty acids. Triglycerides are the main constituents of body fat in humans and other animals, as well as vegetable fat. They are also present in the blood to enable the bidirectional transference of adipose fat and blood glucose from the liver, and are a major component of human skin oils. (Wikipedia) De novo biosynthesis of triglycerides is also known as the phosphatidic acid pathway, and it is mainly associated with the liver and adipose tissue. All membrane-localized enzymes are coloured dark green in the image. First, dihydroxyacetone phosphate (or glycerone phosphate) from glycolysis is used by the cytosolic enzyme glycerol-3-phosphate dehydrogenase [NAD(+)] to synthesize sn-glycerol 3-phosphate. Second, the mitochondrial outer membrane enzyme glycerol-3-phosphate acyltransferase esterifies an acyl-group to the sn-1 position of sn-glycerol 3-phosphate to form 1-acyl-sn-glycerol 3-phosphate (lysophosphatidic acid or LPA). The next three steps are localized to the endoplasmic reticulum membrane. The enzyme 1-acyl-sn-glycerol-3-phosphate acyltransferase converts LPA into phosphatidic acid (1,2-diacyl-sn-glycerol 3-phosphate) by esterifying an acyl-group to the sn-2 position of the glycerol backbone. Next, magnesium-dependent phosphatidate phosphatase catalyzes the conversion of phosphatidic acid into diacylglycerol. Last, the enzyme diacylglycerol O-acyltransferase synthesizes triacylglycerol from diacylglycerol and a fatty acyl-CoA.

Reactions:
1. NADH + Dihydroxyacetone phosphate + Hydrogen Ion => NAD + Glycerol 3-phosphate; catalysed by Glycerol-3-phosphate dehydrogenase [NAD(+)], cytoplasmic (GPD1)
2. alpha-Linolenoyl-CoA + Glycerol 3-phosphate => Coenzyme A + LPA(18:3(9Z,12Z,15Z)/0:0); catalysed by Glycerol-3-phosphate acyltransferase 1, mitochondrial (GPAM)
3. Osbondoyl-CoA + LPA(18:3(9Z,12Z,15Z)/0:0) => Coenzyme A + PA(18:3(9Z,12Z,15Z)/22:5(4Z,7Z,10Z,13Z,16Z)); catalysed by 1-acyl-sn-glycerol-3-phosphate acyltransferase alpha (AGPAT1)
4. PA(18:3(9Z,12Z,15Z)/22:5(4Z,7Z,10Z,13Z,16Z)) + Water => DG(18:3(9Z,12Z,15Z)/22:5(4Z,7Z,10Z,13Z,16Z)/0:0) + Phosphate; catalysed by Phosphatidate phosphatase LPIN1 (LPIN1)
5. Docosahexaenoyl-CoA + DG(18:3(9Z,12Z,15Z)/22:5(4Z,7Z,10Z,13Z,16Z)/0:0) => Coenzyme A + TG(18:3(9Z,12Z,15Z)/22:5(4Z,7Z,10Z,13Z,16Z)/22:6(4Z,7Z,10Z,13Z,16Z,19Z)); catalysed by Diacylglycerol O-acyltransferase 1 (DGAT1)

Linked pathways:
Glycolysis via Dihydroxyacetone phosphate

Proteins:
Glycerol-3-phosphate acyltransferase 1, mitochondrial (GPAM, Q9HCL2); Glycerol-3-phosphate dehydrogenase [NAD(+)], cytoplasmic (GPD1, P21695); 1-acyl-sn-glycerol-3-phosphate acyltransferase alpha (AGPAT1, Q99943); Diacylglycerol O-acyltransferase 1 (DGAT1, O75907); Phosphatidate phosphatase LPIN1 (LPIN1, Q14693)

Metabolites:
Coenzyme A; DG(18:3(9Z,12Z,15Z)/22:5(4Z,7Z,10Z,13Z,16Z)/0:0); Dihydroxyacetone phosphate; Docosahexaenoyl-CoA; Glycerol 3-phosphate; Hydrogen Ion; LPA(18:3(9Z,12Z,15Z)/0:0); NAD; NADH; Osbondoyl-CoA; PA(18:3(9Z,12Z,15Z)/22:5(4Z,7Z,10Z,13Z,16Z)); Phosphate; TG(18:3(9Z,12Z,15Z)/22:5(4Z,7Z,10Z,13Z,16Z)/22:6(4Z,7Z,10Z,13Z,16Z,19Z)); Water; alpha-Linolenoyl-CoA

References:
PMID 18238778, PMID 21873652, PMID 16214399, PMID 8944226, PMID 24549054, PMID 7772607, PMID 14702039, PMID 17974005